A KEGG organism pathway
Organism: Corynebacterium glutamicum SCgG1 (Prokaryotes > Bacteria > Actinomycetota > Corynebacterium)
Derived from the reference map by orthology, which does not show that the pathway is active here.

Reaction sequence 1:
Step 1: Phosphoenolpyruvate + CO2 => Oxaloacetate. Orthophosphate + Oxaloacetate <=> H2O + Phosphoenolpyruvate + CO2 (R00345, EC 4.1.1.31). Catalysed by phosphoenolpyruvate carboxylase: C624_08680.
Step 2: Oxaloacetate => (S)-Malate. (S)-Malate + NAD+ <=> Oxaloacetate + NADH + H+ (R00342, EC 1.1.1.37). Catalysed by malate dehydrogenase: C624_11555.

Reaction sequence 2 (genes listed for only part of it):
Step 1: CO2 + D-Ribulose 1,5-bisphosphate => 3-Phospho-D-glycerate. Reaction R00024. No gene is listed for this step.
Step 2: 3-Phospho-D-glycerate => 3-Phospho-D-glyceroyl phosphate. ATP + 3-Phospho-D-glycerate <=> ADP + 3-Phospho-D-glyceroyl phosphate (R01512, EC 2.7.2.3). Catalysed by phosphoglycerate kinase: pgk (C624_08690).
Step 3: 3-Phospho-D-glyceroyl phosphate => D-Glyceraldehyde 3-phosphate. D-Glyceraldehyde 3-phosphate + Orthophosphate + NAD+ <=> 3-Phospho-D-glyceroyl phosphate + NADH + H+ (R01061, EC 1.2.1.12). Catalysed by glyceraldehyde 3-phosphate dehydrogenase (phosphorylating): C624_05535, C624_08695.
Step 4: D-Glyceraldehyde 3-phosphate <=> Glycerone phosphate (R01015, EC 5.3.1.1). Catalysed by triosephosphate isomerase (TIM): tpiA (C624_08685).
Step 5: D-Glyceraldehyde 3-phosphate + Glycerone phosphate => D-Fructose 1,6-bisphosphate. D-Fructose 1,6-bisphosphate <=> Glycerone phosphate + D-Glyceraldehyde 3-phosphate (R01068, EC 4.1.2.13). Catalysed by fructose-bisphosphate aldolase, class II: C624_13580.
Step 6: D-Fructose 1,6-bisphosphate => D-Fructose 6-phosphate. D-Fructose 1,6-bisphosphate + H2O <=> D-Fructose 6-phosphate + Orthophosphate (R00762, EC 3.1.3.11). Catalysed by fructose-1,6-bisphosphatase II: glpX (C624_05870).
Step 7: D-Fructose 6-phosphate + D-Glyceraldehyde 3-phosphate <=> D-Erythrose 4-phosphate + D-Xylulose 5-phosphate (R01067, EC 2.2.1.1). Catalysed by transketolase: C624_08635.
Step 8: D-Erythrose 4-phosphate + Glycerone phosphate => Sedoheptulose 1,7-bisphosphate. Sedoheptulose 1,7-bisphosphate <=> Glycerone phosphate + D-Erythrose 4-phosphate (R01829, EC 4.1.2.13). Catalysed by fructose-bisphosphate aldolase, class II: C624_13580.
Step 9: From the product of step 7: D-Erythrose 4-phosphate + D-Fructose 6-phosphate => Sedoheptulose 7-phosphate + D-Glyceraldehyde 3-phosphate. Sedoheptulose 7-phosphate + D-Glyceraldehyde 3-phosphate <=> D-Erythrose 4-phosphate + D-Fructose 6-phosphate (R08575, EC 2.2.1.2). Catalysed by transaldolase: C624_08640.
Step 10: From the product of step 8: Sedoheptulose 1,7-bisphosphate => Sedoheptulose 7-phosphate. Reaction R01845. No gene is listed for this step.
Step 11: Sedoheptulose 7-phosphate + D-Glyceraldehyde 3-phosphate <=> D-Ribose 5-phosphate + D-Xylulose 5-phosphate (R01641, EC 2.2.1.1). Catalysed by transketolase: C624_08635.
Step 12: D-Ribose 5-phosphate => D-Ribulose 5-phosphate. Reaction R01056. No gene is listed for this step.
Step 13: From the product of step 11: D-Xylulose 5-phosphate => D-Ribulose 5-phosphate. D-Ribulose 5-phosphate <=> D-Xylulose 5-phosphate (R01529, EC 5.1.3.1). Catalysed by ribulose-phosphate 3-epimerase: C624_08745.
Step 14: D-Ribulose 5-phosphate => D-Ribulose 1,5-bisphosphate. Reaction R01523. No gene is listed for this step.

Other genes on the map:
* C624_11840: ribose-5-phosphate isomerase

The pathway described above: Carbon fixation in photosynthetic organisms - Corynebacterium glutamicum SCgG1
KEGG pathway cgs00710
Class: Metabolism > Energy metabolism

Modules complete in this genome:
* CAM (Crassulacean acid metabolism), dark (M00168)
